Ubiquinone and other terpenoid-quinone biosynthesis in Gardnerella vaginalis ATCC 14019
Subsystem of KBase model GCF_000159155.2, a genome-scale metabolic model of Gardnerella vaginalis ATCC 14019. It holds 11 reactions and 3 genes.
The model file names no subsystems; reactions are grouped by the subsystem or pathway that their identifiers have in BiGG, VMH, KEGG or MetaCyc, so a group may be only a fragment of its pathway.

- 2-Oxoglutarate + L-Tyrosine <-> L-Glutamate + p-hydroxyphenylpyruvate in the cytosol. L-Tyrosine:2-oxoglutarate aminotransferase (EC 2.6.1.1, 2.6.1.5, 2.6.1.57), encoded by (HMPREF0421_20226 and HMPREF0421_20325) or HMPREF0421_21299.
- Chorismate -> Isochorismate in the cytosol. Chorismate hydroxymutase (EC 5.4.4.2, 5.4.99.6), no gene assigned.
- S-Adenosyl-L-methionine + 2-Octaprenyl-6-methoxy-1,4-benzoquinone -> S-Adenosyl-homocysteine + H+ + 2-Octaprenyl-3-methyl-6-methoxy-1,4-benzoquinone in the cytosol. rxn03397_c0 (EC 2.1.1.201), no gene assigned.
- NADPH + O2 + H+ + 2-Octaprenyl-3-methyl-6-methoxy-1,4-benzoquinone -> H2O + NADP + 2-Octaprenyl-3-methyl-5-hydroxy-6-methoxy-1,4-benzoquinone in the cytosol. 2-Octaprenyl-3-methyl-6-methoxy-1,4-benzoquinone ,NADPH2:oxygen oxidoreductase (EC 1.14.13.-), no gene assigned.
- S-Adenosyl-L-methionine + 2-Octaprenyl-3-methyl-5-hydroxy-6-methoxy-1,4-benzoquinone -> S-Adenosyl-homocysteine + H+ + Ubiquinone-8 in the cytosol. 3-demethylubiquinone-9 3-o-methyltransferase (EC 2.1.1.64), no gene assigned.
- S-Adenosyl-L-methionine + 2-Octaprenyl-6-hydroxyphenol -> S-Adenosyl-homocysteine + H+ + 2-Octaprenyl-6-methoxyphenol in the cytosol. S-adenosyl-L-methionine:3-(all-trans-octaprenyl)benzene-1,2-diol 2-O-methyltransferase (EC 2.1.1.222), no gene assigned.
- SHCHC -> H2O + Succinylbenzoate in the cytosol. (1R,6R)-6-hydroxy-2-succinylcyclohexa-2,4-diene-1-carboxylate hydrolyase (2-succinylbenzoate-forming) (EC 4.2.1.113), no gene assigned.
- ATP + CoA + Succinylbenzoate -> PPi + AMP + H+ + Succinylbenzoyl-CoA in the cytosol. O-Succinylbenzoate:CoA ligase (AMP-forming) (EC 6.2.1.26), no gene assigned.
- Succinylbenzoyl-CoA -> CoA + 1-4-Dihydroxy-2-naphthoate in the cytosol. O-Succinylbenzoyl-CoA 1,4-dihydroxy-2-naphthoate-lyase (EC 4.1.3.36), no gene assigned.
- 4-Hydroxybenzoate + Farnesylfarnesylgeraniol -> PPi + H+ + 3-Octaprenyl-4-hydroxybenzoate in the cytosol. all-trans-octaprenyl-diphosphate:4-hydroxybenzoate 3-octaprenyltransferase (EC 2.5.1.-, 2.5.1.39), no gene assigned.
- H+ + 3-Octaprenyl-4-hydroxybenzoate -> CO2 + 2-Octaprenylphenol in the cytosol. 3-octaprenyl-4-hydroxybenzoate carboxy-lyase (EC 4.1.1.-), no gene assigned.